Cysteine and methionine metabolism in an organism or community that the file does not name
Subsystem of universe_gramneg (cdanielmachado/carveme), a genome-scale metabolic model of an organism or community that the file does not name. It holds 3 reactions.
The model file names no subsystems; reactions are grouped by the subsystem or pathway that their identifiers have in BiGG, VMH, KEGG or MetaCyc, so a group may be only a fragment of its pathway.

- H+ + O-Phospho-L-serine + Thiosulfate => Phosphate + S-Sulfo-L-cysteine in the cytosol. O-Phospho-L-Serine-dependent S-Suflocysteine Synthase, no gene assigned.
- Hydrogen sulfide + O-Phospho-L-serine => L-Cysteine + Phosphate in the cytosol. CYST_II, no gene assigned.
- L-Methionine <=> D-Methionine in the cytosol. METRR, no gene assigned.